Cardiolipin Biosynthesis CL(11:0/13:0/i-13:0/16:0) (PW259953)

Organism: Mus musculus
Category: Metabolic
Propagated by homology from PW185454

Description:
Cardiolipin (CL) is an important component of the inner mitochondrial membrane where it constitutes about 20% of the total lipid composition. It is essential for the optimal function of numerous enzymes that are involved in mitochondrial energy metabolism (Wikipedia). Cardiolipin biosynthesis occurs mainly in the mitochondria, but there also exists an alternative synthesis route for CDP-diacylglycerol that takes place in the endoplasmic reticulum. This second route may supplement this pathway. All membrane-localized enzymes are coloured dark green in the image. First, dihydroxyacetone phosphate (or glycerone phosphate) from glycolysis is used by the cytosolic enzyme glycerol-3-phosphate dehydrogenase [NAD(+)] to synthesize sn-glycerol 3-phosphate. Second, the mitochondrial outer membrane enzyme glycerol-3-phosphate acyltransferase esterifies an acyl-group to the sn-1 position of sn-glycerol 3-phosphate to form 1-acyl-sn-glycerol 3-phosphate (lysophosphatidic acid or LPA). Third, the enzyme 1-acyl-sn-glycerol-3-phosphate acyltransferase converts LPA into phosphatidic acid (PA or 1,2-diacyl-sn-glycerol 3-phosphate) by esterifying an acyl-group to the sn-2 position of the glycerol backbone. PA is then transferred to the inner mitochondrial membrane to continue cardiolipin synthesis. Fourth, magnesium-dependent phosphatidate cytidylyltransferase catalyzes the conversion of PA into CDP-diacylglycerol. Fifth, CDP-diacylglycerol--glycerol-3-phosphate 3-phosphatidyltransferase synthesizes phosphatidylglycerophosphate (PGP). Sixth, phosphatidylglycerophosphatase and protein-tyrosine phosphatase dephosphorylates PGP to form phosphatidylglycerol (PG). Last, cardiolipin synthase catalyzes the synthesis of cardiolipin by transferring a phosphatidyl group from a second CDP-diacylglycerol to PG. It requires a divalent metal cation cofactor.

Reactions among these elements:
1. Dihydroxyacetone phosphate + NADH => Glycerol 3-phosphate + NAD; catalysed by Glycerol-3-phosphate dehydrogenase [NAD(+)], cytoplasmic (Gpd1)

Proteins:
Glycerol-3-phosphate dehydrogenase [NAD(+)], cytoplasmic (Gpd1, P13707); Glycerol-3-phosphate dehydrogenase [NAD(+)], cytoplasmic (Gpd1, Q5DTS5); 1-Acyl-sn-glycerol-3-phosphate acyltransferase epsilon (Agpat5, Q9D1E8); 1-acyl-sn-glycerol-3-phosphate acyltransferase epsilon (Agpat5, Q8CGN6); Phosphatidate cytidylyltransferase 2 (Cds2, Q99L43); Phosphatidate cytidylyltransferase 2 (Cds2, Q6NSU1); CDP-diacylglycerol--glycerol-3-phosphate 3-phosphatidyltransferase, mitochondrial (Pgs1, Q8BHF7); CDP-diacylglycerol--glycerol-3-phosphate 3-phosphatidyltransferase, mitochondrial (Pgs1, Q8R4R7); Phosphatidylglycerophosphatase and protein-tyrosine phosphatase 1 (Ptpmt1, Q66GT5); Phosphatidylglycerophosphatase and protein-tyrosine phosphatase 1 (Ptpmt1, Q9D622); Glycerol-3-phosphate acyltransferase; Cardiolipin synthase

Genes in the diagram:
Gpam, Crls1

Metabolites:
Coenzyme A; Cytidine monophosphate; Cytidine triphosphate; Dihydroxyacetone phosphate; Glycerol 3-phosphate; Hydrogen Ion; NAD; NADH; PG(16:0/16:0); Phosphate; Pyrophosphate; Tridecanoyl-CoA; Undecanoyl-CoA; Water